Path2Models BMID000000142233: Alanine, aspartate and glutamate metabolism
Organism: Escherichia coli O150:H5 (strain SE15)
31 reactions and 62 genes.
The model assigns no subsystems; reactions are grouped by the KEGG pathway of their KEGG reaction, so a group may be only a fragment of its pathway. Arrows are two-way because the pipeline did not curate directions.

reaction | equation | compartment | EC | gene rule | PMID
5-phosphoribosylamine:diphosphate phospho-alpha-D-ribosyltransferase (glutamate-amidating) | H2O + L-glutamine zwitterion + 5-phosphoribosyl diphosphate ⇌ diphosphate(3-) + 5-phosphonato-D-ribosylaminium(1-) + L-glutamate | intracellular | 2.4.2.14 | ECSF_2188 or MetaCyc_GIA0_2227_MONOMER | -
hydrogen-carbonate:L-glutamine amido-ligase (ADP-forming, carbamate-phosphorylating) | H2O + 2 ATP + L-glutamine zwitterion + bicarbonate ⇌ 2 H(+) + carbamoyl phosphate(2-) + 2 ADP + L-glutamate + phosphate | intracellular | 6.3.5.5 | ECSF_0035 or ECSF_0036 or MetaCyc_GIA0_35_MONOMER or MetaCyc_GIA0_36_MONOMER | -
carbamoyl-phosphate:L-aspartate carbamoyltransferase | H(+) + N-carbamoyl-L-aspartate(2-) + phosphate ⇌ carbamoyl phosphate(2-) + L-aspartate(1-) | intracellular | 2.1.3.2 | ECSF_4133 or ECSF_4134 or MetaCyc_GIA0_4235_MONOMER or MetaCyc_GIA0_4236_MONOMER | -
IMP:L-aspartate ligase (GDP-forming) | H(+) + IMP(2-) + L-aspartate(1-) + GTP ⇌ 2 H(+) + GDP(2-) + N(6)-(1,2-dicarboxylatoethyl)-AMP(4-) + phosphate | intracellular | 6.3.4.4 | ECSF_4063 or MetaCyc_GIA0_4165_MONOMER | -
N6-(1,2-dicarboxyethyl)AMP AMP-lyase (fumarate-forming) | AMP + fumarate(2-) ⇌ N(6)-(1,2-dicarboxylatoethyl)-AMP(4-) | intracellular | 4.3.2.2 | ECSF_1031 or MetaCyc_GIA0_1057_MONOMER | -
L-aspartate:ammonia ligase (AMP-forming) | H(+) + diphosphate(3-) + AMP + L-asparagine zwitterion ⇌ NH4(+) + ATP + L-aspartate(1-) | intracellular | 6.3.1.1, 6.3.5.4 | ECSF_3592 or ECSF_0602 or ECSF_1628 or ECSF_2759 or MetaCyc_GIA0_618_MONOMER or MetaCyc_GIA0_3663_MONOMER | -
L-aspartate:L-glutamine amido-ligase (AMP-forming) | H2O + ATP + L-glutamine zwitterion + L-aspartate(1-) ⇌ H(+) + diphosphate(3-) + AMP + L-asparagine zwitterion + L-glutamate | intracellular | 6.3.5.4 | ECSF_0602 or ECSF_1628 or ECSF_2759 or ECSF_3592 or ECSF_3044 or ECSF_3045 or MetaCyc_GIA0_618_MONOMER | -
L-Asparagine amidohydrolase | NH4(+) + L-aspartate(1-) ⇌ L-asparagine zwitterion + H2O | intracellular | 3.5.1.1, 3.5.1.38, 3.5.5.4 | ECSF_1628 or ECSF_2759 or ECSF_0602 or ECSF_3592 or MetaCyc_GIA0_775_MONOMER or MetaCyc_GIA0_1658_MONOMER or MetaCyc_GIA0_2818_MONOMER | -
L-Alanine:2-oxoglutarate aminotransferase | pyruvate + L-glutamate ⇌ 2-oxoglutarate + L-alanine zwitterion | intracellular | 2.6.1.2 | ECSF_2167 | -
L-Glutamate:NADP+ oxidoreductase (transaminating) | H(+) + 2-oxoglutarate + L-glutamine zwitterion + NADPH ⇌ NADP(+) + 2 L-glutamate | intracellular | 1.4.1.13 | ECSF_3044 or ECSF_3045 or ECSF_1622 or ECSF_0602 or MetaCyc_GIA0_3107_MONOMER or MetaCyc_GIA0_3108_MONOMER | -
L-glutamate:NAD+ oxidoreductase (transaminating) | H(+) + NADH(2-) + 2-oxoglutarate + L-glutamine zwitterion ⇌ NAD(+) + 2 L-glutamate | intracellular | 1.4.1.14 | ECSF_3044 or ECSF_3045 or ECSF_1622 or ECSF_0602 or MetaCyc_GIA0_3107_MONOMER or MetaCyc_GIA0_3108_MONOMER | -
L-Glutamate:NADP+ oxidoreductase (deaminating) | H2O + NADP(+) + L-glutamate ⇌ H(+) + NH4(+) + 2-oxoglutarate + NADPH | intracellular | 1.4.1.13, 1.4.1.2, 1.4.1.3, 1.4.1.4 | ECSF_1622 or ECSF_3044 or ECSF_3045 or MetaCyc_GIA0_1652_MONOMER or MetaCyc_GIA0_3107_MONOMER or MetaCyc_GIA0_3108_MONOMER | -
L-glutamate:NAD+ oxidoreductase (deaminating) | H2O + NAD(+) + L-glutamate ⇌ H(+) + NADH(2-) + NH4(+) + 2-oxoglutarate | intracellular | 1.4.1.2, 1.4.1.3, 1.4.1.4 | ECSF_1622 or ECSF_3044 or ECSF_3045 | -
L-Aspartate:2-oxoglutarate aminotransferase | oxaloacetate + L-glutamate ⇌ 2-oxoglutarate + L-aspartate(1-) | intracellular | 2.6.1.1 | ECSF_2167 or MetaCyc_GIA0_873_MONOMER | -
4-aminobutanoate:2-oxoglutarate aminotransferase | 4-oxobutanoate + L-glutamate ⇌ 4-aminobutanoate + 2-oxoglutarate | intracellular | 2.6.1.19 | MetaCyc_GIA0_2509_MONOMER | -
L-glutamate 1-carboxy-lyase (4-aminobutanoate-forming) | H(+) + L-glutamate ⇌ CO(2) + 4-aminobutanoate | intracellular | 4.1.1.15, 4.1.1.19 | ECSF_1402 or ECSF_3345 or MetaCyc_GIA0_144_MONOMER or MetaCyc_GIA0_1430_MONOMER or MetaCyc_GIA0_3415_MONOMER | -
Carbon-dioxide:ammonia ligase (ADP-forming,carbamate-phosphorylating) | 3 H(+) + carbamoyl phosphate(2-) + 2 ADP + phosphate ⇌ CO(2) + NH4(+) + H2O + 2 ATP | intracellular | 6.3.4.16 | ECSF_0300 or ECSF_0483 or ECSF_2670 or ECSF_3677 or ECSF_4139 or MetaCyc_GIA0_35_MONOMER or MetaCyc_GIA0_36_MONOMER | -
L-Aspartic acid:oxygen oxidoreductase (deaminating) | H2O + dioxygen + L-aspartate(1-) ⇌ NH4(+) + hydrogen peroxide + oxaloacetate | intracellular | 1.4.3.15, 1.4.3.16, 1.4.3.2 | ECSF_2413 | -
L-Aspartate ammonia-lyase | NH4(+) + fumarate(2-) ⇌ L-aspartate(1-) | intracellular | 3.5.1.38, 4.3.1.1 | ECSF_4027 or MetaCyc_GIA0_4126_MONOMER | -
L-Citrulline:L-aspartate ligase (AMP-forming) | H(+) + diphosphate(3-) + AMP + (N(omega)-L-arginino)succinate(1-) ⇌ L-citrulline zwitterion + ATP + L-aspartate(1-) | intracellular | 6.3.4.5 | ECSF_3005 or MetaCyc_GIA0_3067_MONOMER | -
L-alanine:oxaloacetate aminotransferase | pyruvate + L-aspartate(1-) ⇌ L-alanine zwitterion + oxaloacetate | intracellular | 2.6.1.12 | ECSF_2167 | -
L-Alanine:glyoxylate aminotransferase | pyruvate + glycine ⇌ L-alanine zwitterion + glyoxylate | intracellular | 2.6.1.44 | ECSF_2167 | -
L-Alanine:NAD+ oxidoreductase (deaminating) | H2O + L-alanine zwitterion + NAD(+) ⇌ H(+) + NADH(2-) + NH4(+) + pyruvate | intracellular | 1.4.1.1 | ECSF_2167 | -
Succinate-semialdehyde:NAD+ oxidoreductase | 2 H(+) + NADH(2-) + succinate(2-) ⇌ 4-oxobutanoate + H2O + NAD(+) | intracellular | 1.2.1.16, 1.2.1.24 | ECSF_2458 or MetaCyc_GIA0_2508_MONOMER | -
(S)-1-pyrroline-5-carboxylate:NAD+ oxidoreductase | 2 H2O + (S)-1-pyrroline-5-carboxylate + NAD(+) ⇌ H(+) + NADH(2-) + L-glutamate | intracellular | 1.5.1.-, 1.5.1.12 | ECSF_0920 | -
L-Glutamate:ammonia ligase (ADP-forming) | H(+) + L-glutamine zwitterion + ADP + phosphate ⇌ NH4(+) + ATP + L-glutamate | intracellular | 6.3.1.2 | ECSF_3723 or ECSF_0448 or ECSF_1422 or MetaCyc_GIA0_3808_MONOMER | -
L-Glutamine amidohydrolase | H2O + L-glutamine zwitterion ⇌ NH4(+) + L-glutamate | intracellular | 1.4.1.13, 1.4.7.1, 3.5.1.2, 3.5.1.38, 4.3.3.6, 6.3.5.4, 6.3.5.5 | ECSF_0448 or ECSF_1422 or ECSF_3723 or MetaCyc_GIA0_35_MONOMER or MetaCyc_GIA0_36_MONOMER or MetaCyc_GIA0_456_MONOMER or MetaCyc_GIA0_618_MONOMER or MetaCyc_GIA0_1450_MONOMER or MetaCyc_GIA0_3107_MONOMER or MetaCyc_GIA0_3108_MONOMER | -
(S)-1-pyrroline-5-carboxylate:NADP+ oxidoreductase | 2 H2O + (S)-1-pyrroline-5-carboxylate + NADP(+) ⇌ H(+) + NADPH + L-glutamate | intracellular | 1.5.1.12 | ECSF_0920 | -
L-glutamine:D-fructose-6-phosphate isomerase (deaminating) | L-glutamine zwitterion + beta-D-fructofuranose 6-phosphate(2-) ⇌ 2-ammonio-2-deoxy-D-glucopyranose 6-phosphate(1-) + L-glutamate | intracellular | 2.6.1.16 | ECSF_3577 or ECSF_0606 or ECSF_1020 or MetaCyc_GIA0_3648_MONOMER | -
Succinate-semialdehyde:NADP+ oxidoreductase | 2 H(+) + succinate(2-) + NADPH ⇌ 4-oxobutanoate + H2O + NADP(+) | intracellular | 1.2.1.16, 1.2.1.79 | ECSF_2458 or MetaCyc_GIA0_2508_MONOMER | -
2-(Nomega-L-arginino)succinate arginine-lyase (fumarate-forming) | L-argininium(1+) + fumarate(2-) ⇌ (N(omega)-L-arginino)succinate(1-) | intracellular | 4.3.2.1 | ECSF_3821 or MetaCyc_GIA0_3906_MONOMER | -

Genes: ECSF_2188, MetaCyc_GIA0_2227_MONOMER, ECSF_1031, MetaCyc_GIA0_1057_MONOMER, ECSF_4063, MetaCyc_GIA0_4165_MONOMER, ECSF_0035, ECSF_0036, MetaCyc_GIA0_35_MONOMER, MetaCyc_GIA0_36_MONOMER, ECSF_4133, ECSF_4134, MetaCyc_GIA0_4235_MONOMER, MetaCyc_GIA0_4236_MONOMER, ECSF_3592, ECSF_0602, ECSF_1628, ECSF_2759, MetaCyc_GIA0_618_MONOMER, MetaCyc_GIA0_3663_MONOMER, ECSF_3044, ECSF_3045, MetaCyc_GIA0_775_MONOMER, MetaCyc_GIA0_1658_MONOMER, MetaCyc_GIA0_2818_MONOMER, ECSF_2413, ECSF_3005, MetaCyc_GIA0_3067_MONOMER, ECSF_4027, MetaCyc_GIA0_4126_MONOMER, ECSF_3821, MetaCyc_GIA0_3906_MONOMER, ECSF_2167, ECSF_2458, MetaCyc_GIA0_2508_MONOMER, ECSF_1622, MetaCyc_GIA0_3107_MONOMER, MetaCyc_GIA0_3108_MONOMER, MetaCyc_GIA0_1652_MONOMER, ECSF_1402, ECSF_3345, MetaCyc_GIA0_144_MONOMER, MetaCyc_GIA0_1430_MONOMER, MetaCyc_GIA0_3415_MONOMER, ECSF_3723, ECSF_0448, ECSF_1422, MetaCyc_GIA0_3808_MONOMER, MetaCyc_GIA0_456_MONOMER, MetaCyc_GIA0_1450_MONOMER, ECSF_0920, ECSF_3577, ECSF_0606, ECSF_1020, MetaCyc_GIA0_3648_MONOMER, ECSF_0300, ECSF_0483, ECSF_2670, ECSF_3677, ECSF_4139, MetaCyc_GIA0_873_MONOMER, MetaCyc_GIA0_2509_MONOMER